Xenobiotics metabolism in Escherichia coli O104 H4 str Ec11 9450
Subsystem of AGORA2 Escherichia coli O104 H4 str Ec11 9450, a genome-scale metabolic model of Escherichia coli O104 H4 str Ec11 9450, version 2.01. It holds 34 reactions and 42 genes.

- 2-Aryl-2-methylmalonate + H+ <-> 2-Arylpropionate + CO2 in the cytosol. 2-Aryl-2-methylmalonate carboxy-lyase, encoded by MO3_RS18260 or WP_001283505.1.
- Aldophosphamide + H+ + NADH <-> Alcophosphamide + NAD+ in the cytosol. alcophosphamide:NAD+ oxidoreductase, encoded by MO3_RS11925 or MO3_RS08095 or MO3_RS00665 or MO3_RS28345 or MO3_RS10225 or WP_000737352.1 or WP_000061766.1 or MO3_RS23530 or WP_001386983.1 or MO3_RS05850.
- H2O + NAD+ + o-Formylbenzoic acid <-> 2 H+ + NADH + Phthalate in the cytosol. 2-carboxybenzaldehyde dehydrogenase, encoded by WP_000799956.1 or MO3_RS12860 or WP_001289162.1.
- Cyclohexylamine + H2O + O2 -> Cyclohexanone + Hydrogen peroxide + Ammonium in the cytosol. Cyclohexylamine:oxygen oxidoreductase (deaminating), encoded by MO3_RS17300 or WP_001094498.1.
- (1-Hydroxycyclohexan-1-yl)acetyl-CoA <-> Acetyl-CoA + Cyclohexanone + H+ in the cytosol. (1-Hydroxycyclohexan-1-yl)acetyl-CoA cyclohexanone-lyase, encoded by MO3_RS05720 or WP_001013499.1.
- cis-3-Chloro-2-propene-1-ol + NAD+ <-> cis-3-Chloroallyl aldehyde + H+ + NADH in the cytosol. cis-3-Chloro-2-propene-1-ol:NAD+ oxidoreductase, encoded by MO3_RS11925 or MO3_RS00665 or MO3_RS28345 or MO3_RS08095 or WP_000737352.1 or MO3_RS10225 or WP_001386983.1 or MO3_RS05850 or MO3_RS23530 or WP_000061766.1.
- 3,4-Dichloroaniline + Malonyl-CoA <-> N-(3,4-Dichlorophenyl)-malonamate + CoA in the cytosol. Malonyl-CoA:3,4-dichloroaniline N-malonyltransferase, encoded by WP_000187905.1 or MO3_RS23605.
- Dichloromethane + H2O <-> 2 Hydrochloric Acid + formaldehyde in the cytosol. Dichloromethane chloride-lyase (chloride-hydrolysing), encoded by MO3_RS14640 or WP_000281680.1 or MO3_RS10585.
- formaldehyde + Mycothiol + NAD+ <-> H+ + NADH + S-Formylmycothiol in the cytosol. formaldehyde:NAD+ oxidoreductase (mycothiol-formylating), encoded by WP_001289162.1 or WP_000799956.1 or MO3_RS12860.
- 5,6-Dihydro-5-fluorouracil + H2O <-> alpha-Fluoro-beta-ureidopropionic acid + H+ in the cytosol. 5,6-dihydro-5-fluorouracil amidohydrolase, encoded by MO3_RS11520 or MO3_RS08670.
- 5-Deoxy-5-fluorocytidine + H2O + H+ <-> 5-Deoxy-5-fluorouridine + Ammonium in the cytosol. 5-deoxy-5-fluorocytidine aminohydrolase, encoded by MO3_RS04880.
- H2O + N-Formimino-L-aspartate <-> N-Formyl-L-aspartate + Ammonium in the cytosol. N-Formimino-L-aspartate iminohydrolase, encoded by MO3_RS04945.
- 5-Fluorodeoxyuridine + ATP <-> 5-Fluorodeoxyuridine monophosphate + ADP in the cytosol. ATP:5-fluorodeoxyuridine 5-phosphotransferase, encoded by WP_001173673.1.
- 5-Fluorouridine + ATP <-> 5-Fluorouridine monophosphate + ADP in the cytosol. ATP:5-fluorouridine 5-phosphotransferase, encoded by WP_000808376.1 or MO3_RS16270.
- 5-Fluorouracil + H+ + 5-Phospho-alpha-D-ribose 1-diphosphate <-> 5-Fluorouridine monophosphate + Diphosphate in the cytosol. 5-fluorouridine monophosphate:diphosphate phospho-alpha-D-ribosyl-transferase, encoded by MO3_RS18585 or WP_000334218.1.
- ATP + Guanidinoethyl methyl phosphate <-> ADP + H+ + N-Phosphoguanidinoethyl methyl phosphate in the cytosol. ATP:guanidinoethyyl-methyl-phosphate phosphotransferase, encoded by MO3_RS17670 or WP_000529576.1.
- 4-Hydroxybenzoylformate + H+ <-> 4-Hydroxybenzaldehyde (iJN746) + CO2 in the cytosol. 4-Hydroxybenzoylformate carboxy-lyase, encoded by MO3_RS21470.
- Chloral Hydrate + H+ + NADH -> Trichloroethanol + H2O + NAD+ in the cytosol. Trichloroethanol:NAD+ Oxidoreductase (EC 1.1.1.1), encoded by WP_000737352.1 or MO3_RS10225 or WP_001386983.1 or MO3_RS23530 or MO3_RS05850 or WP_000061766.1 or MO3_RS11925 or MO3_RS28345 or MO3_RS00665 or MO3_RS08095.
- 2-Hydroxy-4-hydroxymethyl-benzaldehyde + H2O + NAD+ <-> 4-Hydroxymethylsalicylate + 2 H+ + NADH in the cytosol. 4-Hydroxymethylsalicylaldehyde: NAD+ Oxidoreductase, encoded by WP_001289162.1 or MO3_RS12860 or WP_000799956.1.
- 1-Hydroxy-2-naphthaldehyde + H2O + NAD+ <-> 1-Hydroxy-2-naphthoate + 2 H+ + NADH in the cytosol. 1-Hydroxy-2-naphthaldehyde: NAD+ Oxidoreductase, encoded by MO3_RS12860 or WP_000799956.1 or WP_001289162.1.
- 6-Oxo-2-hydroxycyclohexane-1-carboxyl-CoA + H2O <-> 3-Hydroxypimelyl-CoA + H+ in the cytosol. 2-hydroxy-6-oxocyclohexane-1-carbonyl-CoA hydrolase (decyclizing), encoded by MO3_RS19305 or MO3_RS05705.
- 4-Hydroxy-5-phenyltetrahydro-1,3-oxazin-2-one + NAD+ <-> 5-Phenyl-1,3-oxazinane-2,4-dione + H+ + NADH in the cytosol. 4-hydroxy-5-phenyltetrahydro-1,3-oxazin-2-one:NAD+ oxidoreductase, encoded by MO3_RS11925 or MO3_RS08095 or MO3_RS28345 or MO3_RS00665 or MO3_RS10225 or WP_000737352.1 or WP_000061766.1 or MO3_RS05850 or WP_001386983.1 or MO3_RS23530.
- 3-Isopropylbut-3-enoyl-CoA + H2O <-> 3-Isopropylbut-3-enoic acid + CoA + 2 H+ in the cytosol. 3-Isopropylbut-3-enoyl-CoA thioesterase, encoded by MO3_RS05705 or MO3_RS19305.
- 2-Oxocyclohexane-1-carbonyl-CoA + H2O <-> 2 H+ + Pimeloyl-CoA in the cytosol. 2-Ketocyclohexane-1-carboxyl-CoA Hydrolase, encoded by MO3_RS19305 or MO3_RS05705.
- ATP + Deoxy-5-methylcytidylate <-> 5-Methyldeoxycytidine diphosphate + ADP in the cytosol. ATP:5-methyldeoxycytidine-5-phosphate phosphotransferase, encoded by WP_000224573.1.
- H2O + 2-Hydroxy-3-methylbenzaldehyde + NAD+ <-> 3-Methylsalicylate + 2 H+ + NADH in the cytosol. 3-Methylsalicylaldehyde: NAD+ Oxidoreductase, encoded by WP_001289162.1 or MO3_RS12860 or WP_000799956.1.
- 1-Naphthaldehyde + H2O + NAD+ <-> alpha-Naphthoic acid + 2 H+ + NADH in the cytosol. 1-Naphthaldehyde: NAD+ Oxidoreductase, encoded by WP_000799956.1 or MO3_RS12860 or WP_001289162.1.
- 2-Naphthaldehyde + H2O + NAD+ <-> beta-Naphthoic acid + 2 H+ + NADH in the cytosol. 2-Naphthaldehyde: NAD+ Oxidoreductase, encoded by WP_000799956.1 or MO3_RS12860 or WP_001289162.1.
- H2O + Penicillin <-> H+ + Penicilloic acid in the cytosol. Penicillin hydrolase, encoded by MO3_RS08670 or MO3_RS11520.
- H2O + Penicillin G -> Benzylpenicilloic acid + H+ in the cytosol. Penicillin G Hydrolase, encoded by MO3_RS11520 or MO3_RS08670.
- 2-Phenyl-1,3-propanediol monocarbamate + NAD+ <-> 3-Carbamoyl-2-phenylpropionaldehyde + H+ + NADH in the cytosol. 2-phenyl-1,3-propanediol monocarbamate:NAD+ oxidoreductase, encoded by WP_000061766.1 or MO3_RS05850 or WP_001386983.1 or MO3_RS23530 or MO3_RS10225 or WP_000737352.1 or MO3_RS08095 or MO3_RS00665 or MO3_RS28345 or MO3_RS11925.
- NAD+ + trans-3-Chloro-2-propene-1-ol <-> H+ + NADH + trans-3-Chloroallyl aldehyde in the cytosol. trans-3-Chloro-2-propene-1-ol:NAD+ oxidoreductase, encoded by WP_000737352.1 or MO3_RS10225 or WP_001386983.1 or MO3_RS23530 or MO3_RS05850 or WP_000061766.1 or MO3_RS11925 or MO3_RS28345 or MO3_RS00665 or MO3_RS08095.
- 6-Thioinosine 5-monophosphate + H2O + NAD+ <-> 6-Thioxanthine 5-monophosphate + H+ + NADH in the cytosol. 6-thioinosine 5-monophosphate:NAD+ oxidoreductase, encoded by WP_001299507.1.
- ATP + Viomycin <-> ADP + H+ + O-Phosphoviomycin in the cytosol. ATP:viomycin O-phosphotransferase, encoded by WP_000002907.1 or MO3_RS09390.